One subsystem of Path2Models BMID000000142381, a genome-scale metabolic model of Rhizobium tropici CIAT 899: 23 reactions and 31 genes.
The model assigns no subsystems; reactions are grouped by the KEGG pathway of their KEGG reaction, so a group may be only a fragment of its pathway. Arrows are two-way because the pipeline did not curate directions.

reaction | equation | compartment | EC | gene rule | PMID
selenophosphate:L-seryl-tRNASec selenium transferase | H(+) + phosphate + L-selenocysteinyl-tRNA(Sec) ⇌ selenophosphate + L-seryl-tRNA(Sec) | intracellular | 2.9.1.1 | RTCIAT899_PC09180 | -
L-serine:tRNASec ligase (AMP-forming) | H(+) + ATP + L-serine + tRNA(Sec) ⇌ diphosphate(3-) + AMP + L-seryl-tRNA(Sec) | intracellular | 6.1.1.11 | RTCIAT899_CH07935 | -
L-glutamate:tRNA(Glu) ligase (AMP-forming) | ATP + L-glutamate + tRNA(Glu) ⇌ diphosphate(3-) + AMP + L-glutamyl-tRNA(Glu) | intracellular | 6.1.1.17, 6.1.1.24 | RTCIAT899_CH15620 | -
Glu-tRNA(Gln):L-glutamine amido-ligase(ADP-forming) | H2O + ATP + L-glutamine zwitterion + L-glutamyl-tRNA(Glu) ⇌ 2 H(+) + ADP + L-glutamate + Gln-tRNA(Gln) + phosphate | intracellular | 6.3.5.7 | RTCIAT899_CH01405 or RTCIAT899_CH07160 or RTCIAT899_CH07165 or RTCIAT899_CH07185 or RTCIAT899_PC00230 or RTCIAT899_PC08765 | -
Asp-tRNA(Asn):L-glutamine amido-ligase (ADP-forming) | H2O + ATP + L-glutamine zwitterion + L-aspartyl-tRNA(Asn) ⇌ 2 H(+) + ADP + L-glutamate + Asn-tRNA(Asn) + phosphate | intracellular | 6.3.5.6 | RTCIAT899_CH01405 or RTCIAT899_CH07160 or RTCIAT899_CH07165 or RTCIAT899_CH07185 or RTCIAT899_PC00230 or RTCIAT899_PC08765 | -
L-Isoleucine:tRNA(Ile) ligase (AMP-forming) | H(+) + diphosphate(3-) + AMP + L-isoleucyl-tRNA(Ile) ⇌ L-isoleucine zwitterion + ATP + tRNA(Ile) | intracellular | 6.1.1.5 | RTCIAT899_CH04000 | -
L-Histidine:tRNA(His) ligase (AMP-forming) | H(+) + diphosphate(3-) + AMP + L-histidyl-tRNA(His) ⇌ L-histidine zwitterion + ATP + tRNA(His) | intracellular | 6.1.1.21 | RTCIAT899_CH03925 | -
L-Phenylalanine:tRNA(Ala) ligase (AMP-forming) | H(+) + diphosphate(3-) + AMP + L-phenylalanyl-tRNA(Phe) ⇌ ATP + tRNA(Phe) + L-phenylalanine | intracellular | 6.1.1.20 | RTCIAT899_CH01675 or RTCIAT899_CH01680 | -
L-Arginine:tRNA(Arg) ligase (AMP-forming) | 2 H(+) + diphosphate(3-) + AMP + Arg-tRNA(Arg) ⇌ ATP + L-argininium(1+) + tRNA(Arg) | intracellular | 6.1.1.19 | RTCIAT899_CH07895 | -
L-Cysteine:tRNA(Cys) ligase (AMP-forming) | H(+) + ATP + L-cysteine zwitterion + tRNA(Cys) ⇌ diphosphate(3-) + AMP + L-cysteinyl-tRNA(Cys) | intracellular | 6.1.1.16 | RTCIAT899_CH05995 | -
glycine:tRNA(Gly) ligase (AMP-forming) | H(+) + diphosphate(3-) + AMP + glycyl-tRNA(Gly) ⇌ glycine + ATP + tRNA(Gly) | intracellular | 6.1.1.14 | RTCIAT899_CH04245 or RTCIAT899_CH04265 or RTCIAT899_CH15140 | -
L-Aspartate:tRNA(Asp) ligase (AMP-forming) | ATP + L-aspartate(1-) + tRNA(Asp) ⇌ diphosphate(3-) + AMP + L-aspartyl-tRNA(Asn) | intracellular | 6.1.1.12, 6.1.1.23 | RTCIAT899_CH06385 | -
L-Serine:tRNA(Ser) ligase (AMP-forming) | H(+) + diphosphate(3-) + AMP + L-seryl-tRNA(Ser) ⇌ ATP + L-serine + tRNA(Ser) | intracellular | 6.1.1.11 | RTCIAT899_CH07935 | -
L-Methionine:tRNAMet ligase (AMP-forming) | H(+) + diphosphate(3-) + AMP + Met-tRNA(Met) ⇌ ATP + L-methionine zwitterion + tRNA(Met) | intracellular | 6.1.1.10 | RTCIAT899_CH09115 | -
L-Valine:tRNAVal ligase (AMP-forming) | H(+) + diphosphate(3-) + AMP + L-valyl-tRNA(Val) ⇌ L-valine zwitterion + ATP + tRNA(Val) | intracellular | 6.1.1.9 | RTCIAT899_CH07865 | -
L-Alanine:tRNA(Ala) ligase (AMP-forming) | H(+) + diphosphate(3-) + AMP + Ala-tRNA(Ala) ⇌ ATP + L-alanine zwitterion + tRNA(Ala) | intracellular | 6.1.1.7 | RTCIAT899_CH09930 | -
L-Lysine:tRNALys ligase (AMP-forming) | H(+) + ATP + L-lysinium(1+) + MNXM95609 ⇌ diphosphate(3-) + AMP + L-lysyl-tRNA(Lys) | intracellular | 6.1.1.6 | RTCIAT899_CH15625 or RTCIAT899_CH17850 | -
L-Leucine:tRNA(Leu) ligase (AMP-forming) | H(+) + diphosphate(3-) + AMP + Leu-tRNA(Leu) ⇌ L-leucine zwitterion + ATP + tRNA(Leu) | intracellular | 6.1.1.4 | RTCIAT899_CH18675 | -
L-Threonine:tRNA(Thr) ligase (AMP-forming) | H(+) + diphosphate(3-) + AMP + L-threonyl-tRNA(Thr) ⇌ L-threonine zwitterion + ATP + tRNA(Thr) | intracellular | 6.1.1.3 | RTCIAT899_CH09355 | -
L-Tryptophan -tRNA(Trp) ligase (AMP-forming) | H(+) + diphosphate(3-) + AMP + L-tryptophyl-tRNA(Trp) ⇌ ATP + tRNA(Trp) + L-tryptophan zwitterion | intracellular | 6.1.1.2 | RTCIAT899_CH02380 or RTCIAT899_CH09950 | -
L-Tyrosine:tRNA(Tyr) ligase (AMP-forming) | H(+) + diphosphate(3-) + AMP + L-tyrosyl-tRNA(Tyr) ⇌ ATP + L-tyrosine zwitterion + tRNA(Tyr) | intracellular | 6.1.1.1 | RTCIAT899_CH09660 | -
L-proline:tRNA(Pro) ligase (AMP-forming) | H(+) + diphosphate(3-) + AMP + L-prolyl-tRNA(Pro) ⇌ L-proline + ATP + tRNA(Pro) | intracellular | 6.1.1.15 | RTCIAT899_CH06990 | -
10-Formyltetrahydrofolate:L-methionyl-tRNA N-formyltransferase | (6S)-5,6,7,8-tetrahydrofolate + N-formylmethionyl-tRNA(fMet) ⇌ 10-formyltetrahydrofolate(2-) + Met-tRNA(Met) | intracellular | 2.1.2.9 | RTCIAT899_CH02500 | -

Genes: RTCIAT899_PC09180, RTCIAT899_CH02500, RTCIAT899_CH15620, RTCIAT899_CH04000, RTCIAT899_CH03925, RTCIAT899_CH01675, RTCIAT899_CH01680, RTCIAT899_CH07895, RTCIAT899_CH05995, RTCIAT899_CH04245, RTCIAT899_CH04265, RTCIAT899_CH15140, RTCIAT899_CH06385, RTCIAT899_CH07935, RTCIAT899_CH09115, RTCIAT899_CH07865, RTCIAT899_CH09930, RTCIAT899_CH15625, RTCIAT899_CH17850, RTCIAT899_CH18675, RTCIAT899_CH09355, RTCIAT899_CH02380, RTCIAT899_CH09950, RTCIAT899_CH09660, RTCIAT899_CH06990, RTCIAT899_CH01405, RTCIAT899_CH07160, RTCIAT899_CH07165, RTCIAT899_CH07185, RTCIAT899_PC00230, RTCIAT899_PC08765

Subsystem: Aminoacyl-tRNA biosynthesis